Ubiquinone and other terpenoid-quinone biosynthesis in an organism or community that the file does not name
Subsystem of PnecC-FNE-F8 (celawson87/reverseEcology), a genome-scale metabolic model of an organism or community that the file does not name. It holds 7 reactions and 7 genes.
The model file names no subsystems; reactions are grouped by the subsystem or pathway that their identifiers have in BiGG, VMH, KEGG or MetaCyc, so a group may be only a fragment of its pathway.

- NADPH + O2 + 2-Octaprenyl-3-methyl-6-methoxy-1,4-benzoquinone → H2O + NADP + 2-Octaprenyl-3-methyl-5-hydroxy-6-methoxy-1,4-benzoquinone in the cytosol. 2-Octaprenyl-3-methyl-6-methoxy-1,4-benzoquinone ,NADPH2:oxygen (EC 1.14.13.-), encoded by PnecC-FNE-F8_CDS_3072.
- S-Adenosyl-L-methionine + 2-Octaprenyl-3-methyl-5-hydroxy-6-methoxy-1,4-benzoquinone ⇌ S-Adenosyl-homocysteine + Ubiquinone-8 in the cytosol. 3-demethylubiquinone-9 3-o-methyltransferase (EC 2.1.1.64), encoded by PnecC-FNE-F8_CDS_4407.
- S-Adenosyl-L-methionine + 2-Octaprenyl-6-hydroxyphenol ⇌ S-Adenosyl-homocysteine + H+ + 2-Octaprenyl-6-methoxyphenol in the cytosol. 2-octaprenyl-6-hydroxyphenol methylase (EC 2.1.1.222), encoded by PnecC-FNE-F8_CDS_4407.
- 2-Oxoglutarate + L-Tyrosine ⇌ L-Glutamate + p-hydroxyphenylpyruvate in the cytosol. L-Tyrosine:2-oxoglutarate aminotransferase (EC 2.6.1.1, 2.6.1.5, 2.6.1.57), encoded by PnecC-FNE-F8_CDS_3145 and PnecC-FNE-F8_CDS_4402.
- Chorismate → Pyruvate + 4-Hydroxybenzoate in the cytosol. chorismate pyruvate-lyase (4-hydroxybenzoate-forming) (EC 4.1.3.40), encoded by PnecC-FNE-F8_CDS_1269.
- 4-Hydroxybenzoate + Farnesylfarnesylgeraniol → PPi + 3-Octaprenyl-4-hydroxybenzoate in the cytosol. Hydroxybenzoate octaprenyltransferase (EC 2.5.1.-, 2.5.1.39), encoded by PnecC-FNE-F8_CDS_4623.
- NADPH + O2 + H+ + 2-Octaprenylphenol → H2O + NADP + 2-Octaprenyl-6-hydroxyphenol in the cytosol. rxn03394 (EC 1.14.13.-), encoded by PnecC-FNE-F8_CDS_4088.